One subsystem of AGORA2 Helicobacter pylori HLJHP193, a genome-scale metabolic model of Helicobacter pylori HLJHP193, version 2.01: 4 reactions and 1 gene.
Reactions are grouped by the subsystem they have in other AGORA2 strains.

1. GD1b synthase
   CMP-N-acetyl-beta-neuraminate(2-) + ganglioside GM1 <-> CMP + GD1b + H+  (cytoplasm)
   Genes: B429_RS0104630

2. GD2 synthase
   N-Acetyl-D-galactosaminyl-1,4-beta-N-acetylneuraminyl-2,3-alpha-D- galactosyl-1,4-beta-D-glucosylceramide + CMP-N-acetyl-beta-neuraminate(2-) <-> CMP + GD2 + H+  (cytoplasm)
   Genes: B429_RS0104630

3. GQ1 synthase
   CMP-N-acetyl-beta-neuraminate(2-) + GT1a <-> CMP + GQ1 + H+  (cytoplasm)
   Genes: B429_RS0104630

4. GT1b synthase
   CMP-N-acetyl-beta-neuraminate(2-) + N-acetylneuraminosyl-D-galactosyl-N-acetyl-D-galactosaminyl-(N-acetylneuraminosyl)-D-galactosyl-D-glucosylceramide dianion <-> CMP + GT1b + H+  (cytoplasm)
   Genes: B429_RS0104630

Subsystem: O-glycan degradation